Pathway: D-Amino acid metabolism - Haloarcula marismortui ATCC 43049
KEGG pathway hma00470
Organism: Haloarcula marismortui ATCC 43049 (Prokaryotes > Archaea > Methanobacteriota > Haloarcula)
Genes are placed on KEGG's reference pathway by orthology. The organism may not use every step.
Class: Metabolism > Metabolism of other amino acids

## Reactions
- 2,5-Dioxopentanoate => 2-Oxoglutarate. 2,5-Dioxopentanoate + NADP+ + H2O <=> 2-Oxoglutarate + NADPH + H+ (R00264, EC 1.2.1.26). Catalysed by 2,5-dioxopentanoate dehydrogenase: aldY3 (rrnAC3036).
- D-Glutamine => D-Glutamate. D-Glutamine + H2O <=> D-Glutamate + Ammonia (R01579, EC 3.5.1.2). Catalysed by phosphoribosylformylglycinamidine synthase subunit PurQ / glutaminase: purQ (rrnAC3268).
- D-Glutamate => N-Acetyl-D-glutamate. D-Glutamate + Acetyl-CoA <=> N-Acetyl-D-glutamate + CoA (R13096, EC 2.3.1.-). Catalysed by D-glutamate N-acetyltransferase: rrnAC3454, rrnAC0232.
- N-Acetyl-D-glutamate <=> N-Acetyl-L-glutamate (R13097, EC 5.1.1.25). Catalysed by L-Ala-D/L-Glu epimerase / N-acetyl-D-glutamate racemase: ykfB3 (rrnAC3455).
- L-Proline <=> D-Proline (R01255, EC 5.1.1.4). Catalysed by proline racemase: prr (rrnAC2470).
- meso-2,6-Diaminoheptanedioate => L-Lysine. meso-2,6-Diaminoheptanedioate <=> L-Lysine + CO2 (R00451, EC 4.1.1.20). Catalysed by diaminopimelate decarboxylase: odc (rrnAC0198).
